UDP-N-acetylmuramoyl-pentapeptide biosynthesis II (lysine-containing) in an organism or community that the file does not name
Subsystem of Leptolyngbya_sp.O-77 (paromita98/RECONSTRUCTION-OF-GENOME-SCALE-METABOLIC-MODEL), a genome-scale metabolic model of an organism or community that the file does not name. It holds 10 reactions and 8 genes.

1. glutamate racemase (rxn00193_c0), EC 5.1.1.3
   L-Glutamate <-> D-Glutamate  (cytosol)
   Genes: NZ_AP017367_1_693787_694557

2. UDP-N-acetylmuramoyl-L-alanine:D-glutamate ligase(ADP-forming) (rxn02008_c0), EC 6.3.2.9
   ATP + D-Glutamate + UDP-N-acetylmuramoyl-L-alanine -> Phosphate + H+ + ADP + UDP-N-acetylmuramoyl-L-alanyl-D-glutamate  (cytosol)
   Genes: NZ_AP017367_1_1323473_1324885

3. UDP-N-acetylmuramoyl-L-alanyl-D-glutamate:L-lysine gamma-ligase (ADP-forming) (rxn02009_c0), EC 6.3.2.7
   ATP + L-Lysine + UDP-N-acetylmuramoyl-L-alanyl-D-glutamate -> Phosphate + H+ + ADP + UDP-N-acetylmuramoyl-L-alanyl-D-glutamyl-L-lysine  (cytosol)
   Genes: NZ_AP017367_1_381407_379920

4. UDP-N-acetylmuramoyl-L-alanyl-D-glutamyl-L-lysine:alanyl-D-alanine ligase (ADP-forming) (rxn03140_c0), EC 6.3.2.10
   ATP + Ala-Ala + UDP-N-acetylmuramoyl-L-alanyl-D-glutamyl-L-lysine -> Phosphate + H+ + ADP + UDP-N-acetylmuramoyl-L-alanyl-D-glutamyl-L-lysyl-D-alanyl-D-alanine  (cytosol)
   Genes: NZ_AP017367_1_2669186_2667936

5. Phosphoenolpyruvate:UDP-N-acetyl-D-glucosamine 1-carboxyvinyl-transferase (rxn00461_c0), EC 2.5.1.7
   Phosphoenolpyruvate + UDP-N-acetylglucosamine -> Phosphate + UDP-N-acetylglucosamine enolpyruvate  (cytosol)
   Genes: NZ_AP017367_1_3701167_3699920

6. UDP-N-acetylmuramate:NADP+ oxidoreductase (rxn02284_c0), EC 1.3.1.98, 1.1.1.158
   H+ + NADH + UDP-N-acetylglucosamine enolpyruvate -> NAD + UDP-MurNAc  (cytosol)
   Genes: NZ_AP017367_1_1387718_1388632

7. UDP-N-acetylmuramate:L-alanine ligase (ADP-forming) (rxn02286_c0), EC 6.3.2.8
   ATP + L-Alanine + UDP-MurNAc -> Phosphate + H+ + ADP + UDP-N-acetylmuramoyl-L-alanine  (cytosol)
   Genes: NZ_AP017367_1_1385944_1387413

8. UDP-N-acetylmuramate:NADP+ oxidoreductase (rxn02285_c0), EC 1.3.1.98, 1.1.1.158
   H+ + NADPH + UDP-N-acetylglucosamine enolpyruvate -> NADP + UDP-MurNAc  (cytosol)
   Genes: NZ_AP017367_1_1387718_1388632

9. D-AlanineD-Alanine ligase (ADP-forming) (rxn00851_c0), EC 6.3.2.4
   ATP + 2 D-Alanine -> Phosphate + H+ + ADP + Ala-Ala  (cytosol)
   Genes: NZ_AP017367_1_4616269_4615169

10. UDP-N-acetylmuramoyl-L-alanyl-D-glutamyl-meso-2,6-diaminoheptanedioate:D-alanyl-D-alanine ligase(ADP-forming) (rxn03164_c0), EC 6.3.2.10
   ATP + Ala-Ala + UDP-N-acetylmuramoyl-L-alanyl-D-gamma-glutamyl-meso-2-6-diaminopimelate -> Phosphate + H+ + ADP + UDP-N-acetylmuramoyl-L-alanyl-D-glutamyl-6-carboxy-L-lysyl-D-alanyl- D-alanine  (cytosol)
   Genes: NZ_AP017367_1_2669186_2667936

Genes: NZ_AP017367_1_693787_694557, NZ_AP017367_1_3701167_3699920, NZ_AP017367_1_4616269_4615169, NZ_AP017367_1_1323473_1324885, NZ_AP017367_1_381407_379920, NZ_AP017367_1_1387718_1388632, NZ_AP017367_1_1385944_1387413, NZ_AP017367_1_2669186_2667936